Pathway: Nucleotide metabolism - Chlamydia trachomatis Ia/SotonIa3
KEGG pathway ctrj01232
Organism: Chlamydia trachomatis Ia/SotonIa3 (Prokaryotes > Bacteria > Chlamydiota > Chlamydia)
The steps and any description are KEGG's general ones. This genome's genes are matched to them by orthology.
Class: Pathway map

## Deoxyribonucleotide biosynthesis, ADP/GDP/CDP/UDP => dATP/dGTP/dCTP/dUTP (module M00053, complete in this genome)
1) ADP => dADP. dADP + Thioredoxin disulfide + H2O <=> Thioredoxin + ADP (R02017, EC 1.17.4.1). Catalysed by ribonucleoside-diphosphate reductase alpha chain: SOTONIA3_00886; ribonucleoside-diphosphate reductase beta chain: SOTONIA3_00887.
2) dADP <=> dATP. ATP + dADP <=> ADP + dATP (R01137, EC 2.7.4.6). Catalysed by nucleoside-diphosphate kinase: SOTONIA3_00533.
3) New starting compound: GDP => dGDP. dGDP + Thioredoxin disulfide + H2O <=> GDP + Thioredoxin (R02019, EC 1.17.4.1). Catalysed by ribonucleoside-diphosphate reductase alpha chain: SOTONIA3_00886; ribonucleoside-diphosphate reductase beta chain: SOTONIA3_00887.
4) dGDP <=> dGTP. ATP + dGDP <=> ADP + dGTP (R01857, EC 2.7.4.6). Catalysed by nucleoside-diphosphate kinase: SOTONIA3_00533.
5) New starting compound: CDP => dCDP. dCDP + Thioredoxin disulfide + H2O <=> Thioredoxin + CDP (R02024, EC 1.17.4.1). Catalysed by ribonucleoside-diphosphate reductase alpha chain: SOTONIA3_00886; ribonucleoside-diphosphate reductase beta chain: SOTONIA3_00887.
6) dCDP <=> dCTP. ATP + dCDP <=> ADP + dCTP (R02326, EC 2.7.4.6). Catalysed by nucleoside-diphosphate kinase: SOTONIA3_00533.
7) New starting compound: UDP <=> dUDP. dUDP + Thioredoxin disulfide + H2O <=> Thioredoxin + UDP (R02018, EC 1.17.4.1). Catalysed by ribonucleoside-diphosphate reductase alpha chain: SOTONIA3_00886; ribonucleoside-diphosphate reductase beta chain: SOTONIA3_00887.
8) dUDP <=> dUTP. ATP + dUDP <=> ADP + dUTP (R02331, EC 2.7.4.6). Catalysed by nucleoside-diphosphate kinase: SOTONIA3_00533.

## Pyrimidine ribonucleotide biosynthesis, UMP => UDP/UTP,CDP/CTP (module M00052, complete in this genome)
1) UMP <=> UDP. ATP + UMP <=> ADP + UDP (R00158, EC 2.7.4.22). Catalysed by uridylate kinase: SOTONIA3_00724.
2) UDP <=> UTP. ATP + UDP <=> ADP + UTP (R00156, EC 2.7.4.6). Catalysed by nucleoside-diphosphate kinase: SOTONIA3_00533.
3) UTP => CTP. ATP + UTP + Ammonia <=> ADP + Orthophosphate + CTP (R00571, EC 6.3.4.2). Catalysed by CTP synthase: SOTONIA3_00190. Alternatively: ATP + UTP + L-Glutamine + H2O <=> ADP + Orthophosphate + CTP + L-Glutamate (R00573, EC 6.3.4.2). Catalysed by CTP synthase: SOTONIA3_00190.
4) CTP <=> CDP. ATP + CDP <=> ADP + CTP (R00570, EC 2.7.4.6). Catalysed by nucleoside-diphosphate kinase: SOTONIA3_00533.

## Pyrimidine deoxyribonucleotide biosynthesis, UDP => dTTP (module M00938, partly present)
1) UDP <=> dUDP. Reaction R02018 (SOTONIA3_00886, SOTONIA3_00887), as in step 7 of module M00053.
2) dUDP <=> dUTP. Reaction R02331 (SOTONIA3_00533), as in step 8 of module M00053.
3) dUTP => dUMP. dUTP + H2O <=> dUMP + Diphosphate (R02100, EC 3.6.1.23). Catalysed by dUTP diphosphatase: SOTONIA3_00303.
4) dUMP => dTMP. Reaction R02101 or R06613. No gene is listed for this step.
5) dTMP => dTDP. ATP + dTMP <=> ADP + dTDP (R02094, EC 2.7.4.9). Catalysed by dTMP kinase: SOTONIA3_00195.
6) dTDP <=> dTTP. ATP + dTDP <=> ADP + dTTP (R02093, EC 2.7.4.6). Catalysed by nucleoside-diphosphate kinase: SOTONIA3_00533.

## Adenine ribonucleotide degradation, AMP => Urate (module M00958, partly present)
1) AMP => IMP. Reaction R00181. No gene is listed for this step.
2) IMP => Inosine. IMP + H2O <=> Inosine + Orthophosphate (R01126, EC 3.1.3.5). Catalysed by 5'/3'-nucleotidase: SOTONIA3_00227.
3) From the substrate of step 1: AMP => Adenosine. AMP + H2O <=> Adenosine + Orthophosphate (R00183, EC 3.1.3.5). Catalysed by 5'/3'-nucleotidase: SOTONIA3_00227.
4) Adenosine => Inosine. Adenosine + H2O <=> Inosine + Ammonia (R01560, EC 3.5.4.4). Catalysed by purine-nucleoside/S-methyl-5'-thioadenosine phosphorylase / adenosine deaminase: SOTONIA3_00058.
5) Inosine <=> Hypoxanthine. Inosine + Orthophosphate <=> Hypoxanthine + alpha-D-Ribose 1-phosphate (R01863, EC 2.4.2.1). Catalysed by purine-nucleoside/S-methyl-5'-thioadenosine phosphorylase / adenosine deaminase: SOTONIA3_00058.
6) Hypoxanthine => Xanthine. Reaction R01768 or R01769. No gene is listed for this step.
7) Xanthine => Urate. Reaction R02103 or R02107. No gene is listed for this step.

## Adenine ribonucleotide biosynthesis, IMP => ADP,ATP (module M00049, partly present)
1) IMP => N6-(1,2-Dicarboxyethyl)-AMP. Reaction R01135. No gene is listed for this step.
2) N6-(1,2-Dicarboxyethyl)-AMP => AMP. Reaction R01083. No gene is listed for this step.
3) AMP <=> ADP. ATP + AMP <=> 2 ADP (R00127, EC 2.7.4.3). Catalysed by adenylate kinase: SOTONIA3_00130.
4) ADP <=> ATP. ATP + NDP <=> ADP + Nucleoside triphosphate (R00331, EC 2.7.4.6). Catalysed by nucleoside-diphosphate kinase: SOTONIA3_00533.

## Guanine ribonucleotide biosynthesis, IMP => GDP,GTP (module M00050, partly present)
1) IMP => Xanthosine 5'-phosphate. Reaction R01130. No gene is listed for this step.
2) Xanthosine 5'-phosphate => GMP. Reaction R01230 or R01231. No gene is listed for this step.
3) GMP <=> GDP. ATP + GMP <=> ADP + GDP (R00332, EC 2.7.4.8). Catalysed by guanylate kinase: SOTONIA3_00032.
4) GDP <=> GTP. ATP + GDP <=> ADP + GTP (R00330, EC 2.7.4.6). Catalysed by nucleoside-diphosphate kinase: SOTONIA3_00533.

## Guanine ribonucleotide degradation, GMP => Urate (module M00959, partly present)
1) GMP => Guanosine. GMP + H2O <=> Guanosine + Orthophosphate (R01227, EC 3.1.3.5). Catalysed by 5'/3'-nucleotidase: SOTONIA3_00227.
2) Guanosine <=> Guanine. Guanosine + Orthophosphate <=> Guanine + alpha-D-Ribose 1-phosphate (R02147, EC 2.4.2.1). Catalysed by purine-nucleoside/S-methyl-5'-thioadenosine phosphorylase / adenosine deaminase: SOTONIA3_00058.
3) Guanine => Xanthine. Reaction R01676. No gene is listed for this step.
4) Xanthine => Urate. Reaction R02103 or R02107. No gene is listed for this step.

## Further reactions
- AMP => Adenine. AMP + H2O <=> Adenine + D-Ribose 5-phosphate (R00182, EC 3.2.2.4). Catalysed by AMP nucleosidase: SOTONIA3_00806.
- dGMP => Deoxyguanosine. dGMP + H2O <=> Deoxyguanosine + Orthophosphate (R01968, EC 3.1.3.5). Catalysed by 5'/3'-nucleotidase: SOTONIA3_00227.
- dGMP <=> dGDP. ATP + dGMP <=> ADP + dGDP (R02090, EC 2.7.4.8). Catalysed by guanylate kinase: SOTONIA3_00032.
- UMP => Uridine. UMP + H2O <=> Uridine + Orthophosphate (R00963, EC 3.1.3.5). Catalysed by 5'/3'-nucleotidase: SOTONIA3_00227.
- CMP => Cytidine. CMP + H2O <=> Cytidine + Orthophosphate (R00511, EC 3.1.3.5). Catalysed by 5'/3'-nucleotidase: SOTONIA3_00227.
- CMP <=> CDP. ATP + CMP <=> ADP + CDP (R00512, EC 2.7.4.25). Catalysed by CMP/dCMP kinase: SOTONIA3_00479.
- dUMP => dUDP. ATP + dUMP <=> ADP + dUDP (R02098, EC 2.7.4.9). Catalysed by dTMP kinase: SOTONIA3_00195.
- dUMP => Deoxyuridine. dUMP + H2O <=> Deoxyuridine + Orthophosphate (R02102, EC 3.1.3.5). Catalysed by 5'/3'-nucleotidase: SOTONIA3_00227.
- dCMP => Deoxycytidine. dCMP + H2O <=> Deoxycytidine + Orthophosphate (R01664, EC 3.1.3.5). Catalysed by 5'/3'-nucleotidase: SOTONIA3_00227.
- dCMP <=> dCDP. ATP + dCMP <=> ADP + dCDP (R01665, EC 2.7.4.25). Catalysed by CMP/dCMP kinase: SOTONIA3_00479.
- dCTP => dUTP. dCTP + H2O <=> dUTP + Ammonia (R02325, EC 3.5.4.13). Catalysed by dCTP deaminase: SOTONIA3_00041.
- dTMP => Thymidine. dTMP + H2O <=> Thymidine + Orthophosphate (R01569, EC 3.1.3.5). Catalysed by 5'/3'-nucleotidase: SOTONIA3_00227.
- dTTP => dTMP. dTTP + H2O <=> dTMP + Diphosphate (R11323, EC 3.6.1.-). Catalysed by nucleoside triphosphate pyrophosphatase: SOTONIA3_00367.
- Adenosine <=> Adenine. Adenosine + Orthophosphate <=> Adenine + alpha-D-Ribose 1-phosphate (R01561, EC 2.4.2.1). Catalysed by purine-nucleoside/S-methyl-5'-thioadenosine phosphorylase / adenosine deaminase: SOTONIA3_00058.
- Xanthosine 5'-phosphate => Xanthosine. Xanthosine 5'-phosphate + H2O <=> Xanthosine + Orthophosphate (R02719, EC 3.1.3.5). Catalysed by 5'/3'-nucleotidase: SOTONIA3_00227.
- UTP => UMP. UTP + H2O <=> UMP + Diphosphate (R00662, EC 3.6.1.-). Catalysed by nucleoside triphosphate pyrophosphatase: SOTONIA3_00367.
- CTP => CMP. CTP + H2O <=> CMP + Diphosphate (R00515, EC 3.6.1.-). Catalysed by nucleoside triphosphate pyrophosphatase: SOTONIA3_00367.
- XTP => Xanthosine 5'-phosphate. XTP + H2O <=> Xanthosine 5'-phosphate + Diphosphate (R02720, EC 3.6.1.66). Catalysed by XTP/dITP diphosphohydrolase: SOTONIA3_00644.
- dIDP <=> dITP. ATP + dIDP <=> ADP + dITP (R03530, EC 2.7.4.6). Catalysed by nucleoside-diphosphate kinase: SOTONIA3_00533.
- dITP => 2'-Deoxyinosine 5'-phosphate. dITP + H2O <=> 2'-Deoxyinosine 5'-phosphate + Diphosphate (R03531, EC 3.6.1.66). Catalysed by XTP/dITP diphosphohydrolase: SOTONIA3_00644.
- 2'-Deoxyinosine 5'-phosphate => Deoxyinosine. 2'-Deoxyinosine 5'-phosphate + H2O <=> Deoxyinosine + Orthophosphate (R12958, EC 3.1.3.5). Catalysed by 5'/3'-nucleotidase: SOTONIA3_00227.
- IDP <=> ITP. ATP + IDP <=> ADP + ITP (R00722, EC 2.7.4.6). Catalysed by nucleoside-diphosphate kinase: SOTONIA3_00533.
- dAMP <=> dADP. ATP + dAMP <=> ADP + dADP (R01547, EC 2.7.4.3). Catalysed by adenylate kinase: SOTONIA3_00130.
- dAMP => Deoxyadenosine. dAMP + H2O <=> Deoxyadenosine + Orthophosphate (R02088, EC 3.1.3.5). Catalysed by 5'/3'-nucleotidase: SOTONIA3_00227.

## Modules complete in this genome
- Pyrimidine ribonucleotide biosynthesis, UMP => UDP/UTP,CDP/CTP (M00052)
- Deoxyribonucleotide biosynthesis, ADP/GDP/CDP/UDP => dATP/dGTP/dCTP/dUTP (M00053)
